Histidine metabolism in an organism or community that the file does not name
Subsystem of bin7.mdl (vicru93/Community-scale-metabolic-modelling-in-AD), a genome-scale metabolic model of an organism or community that the file does not name. It holds 10 reactions.
The model file names no subsystems; reactions are grouped by the subsystem or pathway that their identifiers have in BiGG, VMH, KEGG or MetaCyc, so a group may be only a fragment of its pathway.

1. 1-(5-phospho-D-ribosyl)-ATP:diphosphate phospho-alpha-D-ribosyl-transferase, EC 2.4.2.17
   ATP + PRPP => Phosphoribosyl-ATP + PPi + H+  (cytosol)
   Rhea 18476; KEGG R01071; MetaNetX MNXR139023, MNXR96132

2. Phosphoribosyl-ATP pyrophosphohydrolase, EC 3.6.1.31
   H2O + Phosphoribosyl-ATP => PPi + 2 H+ + Phosphoribosyl-AMP  (cytosol)
   Rhea 22829, 22831; KEGG R04035; MetaNetX MNXR103155, MNXR139237

3. 1-(5-phospho-D-ribosyl)-AMP 1,6-hydrolase, EC 3.5.4.19
   Phosphoribosyl-AMP + H2O => phosphoribosylformiminoaicar-phosphate  (cytosol)
   Rhea 20052, 20050; KEGG R04037; MetaNetX MNXR103154

4. N-(5'-Phospho-D-ribosylformimino)-5-amino-1- (5''-phospho-D-ribosyl)-4-imidazolecarboxamide ketol-isomerase, EC 5.3.1.16
   H+ + phosphoribosylformiminoaicar-phosphate => phosphoribulosylformimino-AICAR-phosphate  (cytosol)
   Rhea 15472, 15470; KEGG R04640; MetaNetX MNXR103169

5. Imidazole-glycerol-3-phosphate synthase, EC 2.4.2.-, 4.1.3.-, 4.3.2.10
   L-Glutamine + phosphoribulosylformimino-AICAR-phosphate => D-erythro-imidazol-glycerol-phosphate + AICAR + L-Glutamate + 2 H+  (cytosol)
   Rhea 24796, 24795; KEGG R04558; MetaNetX MNXR100811

6. 5-Amino-2-oxopentanoate:2-oxoglutarate aminotransferase, EC 2.6.1.9
   imidazole acetol-phosphate + L-Glutamate => L-histidinol-phosphate + 2-Oxoglutarate  (cytosol)
   Rhea 23747; KEGG R03243; MetaNetX MNXR95852

7. L-Histidinol-phosphate phosphohydrolase, EC 3.1.3.15
   H2O + L-histidinol-phosphate => L-Histidinol + Phosphate  (cytosol)
   Rhea 14466, 14468; KEGG R03013; MetaNetX MNXR100642

8. L-Histidinol:NAD+ oxidoreductase, EC 1.1.1.23
   NAD + L-Histidinol => L-Histidinal + NADH + H+  (cytosol)
   Rhea 33802, 33800; KEGG R03012; MetaNetX MNXR107887

9. L-Histidinal:NAD+ oxidoreductase, EC 1.1.1.23
   H2O + NAD + L-Histidinal => NADH + 2 H+ + L-Histidine  (cytosol)
   Rhea 33806, 33804; KEGG R01163; MetaNetX MNXR106847

10. D-erythro-1-(Imidazol-4-yl)glycerol 3-phosphate hydro-lyase, EC 4.2.1.19
   D-erythro-imidazol-glycerol-phosphate => H2O + imidazole acetol-phosphate  (cytosol)
   Rhea 11043, 11041; KEGG R03457; MetaNetX MNXR100813